O-Antigen nucleotide sugar biosynthesis - Sporosarcina sp. P37
KEGG pathway spop00541
Organism: Sporosarcina sp. P37 (Prokaryotes > Bacteria > Bacilli > Sporosarcina)
Derived from the reference map by orthology, which does not show that the pathway is active here.
Class: Metabolism > Glycan biosynthesis and metabolism

[UDP-ManNAcA biosynthesis, UDP-GlcNAc => UDP-ManNAcA (module M01014, complete in this genome)]
Step 1: UDP-N-acetyl-alpha-D-glucosamine <=> UDP-N-acetyl-D-mannosamine (R00420, EC 5.1.3.14). Catalysed by UDP-N-acetylglucosamine 2-epimerase (non-hydrolysing): SporoP37_11910.
Step 2: UDP-N-acetyl-D-mannosamine => UDP-N-acetyl-D-mannosaminouronate. UDP-N-acetyl-D-mannosamine + 2 NAD+ + H2O <=> UDP-N-acetyl-D-mannosaminouronate + 2 NADH + 2 H+ (R03317, EC 1.1.1.336). Catalysed by UDP-N-acetyl-D-mannosaminuronic acid dehydrogenase: SporoP37_12130.

[UDP-GalNAcA biosynthesis, UDP-GlcNAc => UDP-GalNAcA (module M01036, partly present)]
Step 1: UDP-N-acetyl-alpha-D-glucosamine => UDP-N-acetyl-2-amino-2-deoxy-D-glucuronate. UDP-N-acetyl-alpha-D-glucosamine + 2 NAD+ + H2O <=> UDP-N-acetyl-2-amino-2-deoxy-D-glucuronate + 2 NADH + 2 H+ (R00421, EC 1.1.1.136). Catalysed by UDP-N-acetyl-D-glucosamine/UDP-N-acetyl-D-galactosamine dehydrogenase: SporoP37_09805.
Step 2: UDP-N-acetyl-2-amino-2-deoxy-D-glucuronate <=> UDP-N-acetyl-D-galactosaminuronic acid. Reaction R08706. No gene is listed for this step.
Step 3: From the substrate of step 1: UDP-N-acetyl-alpha-D-glucosamine => UDP-N-acetyl-D-galactosamine. Reaction R00418. No gene is listed for this step.
Step 4: UDP-N-acetyl-D-galactosamine => UDP-N-acetyl-D-galactosaminuronic acid. UDP-N-acetyl-D-galactosamine + 2 NAD+ + H2O <=> UDP-N-acetyl-D-galactosaminuronic acid + 2 NADH + 2 H+ (R06894, EC 1.1.1.-). Catalysed by UDP-N-acetyl-D-glucosamine/UDP-N-acetyl-D-galactosamine dehydrogenase: SporoP37_09805.

[Further reactions]
N-Acetyl-alpha-D-glucosamine 1-phosphate => UDP-N-acetyl-alpha-D-glucosamine. UTP + N-Acetyl-alpha-D-glucosamine 1-phosphate <=> Diphosphate + UDP-N-acetyl-alpha-D-glucosamine (R00416, EC 2.7.7.23). Catalysed by bifunctional UDP-N-acetylglucosamine pyrophosphorylase / glucosamine-1-phosphate N-acetyltransferase: SporoP37_09980.

[Modules complete in this genome]
UDP-ManNAcA biosynthesis, UDP-GlcNAc => UDP-ManNAcA (M01014)
